Methionine and cysteine metabolism in Salmonella enterica subsp enterica serovar Typhi str Ty21a
Subsystem of AGORA2 Salmonella enterica subsp enterica serovar Typhi str Ty21a, a genome-scale metabolic model of Salmonella enterica subsp enterica serovar Typhi str Ty21a, version 2.01. It holds 29 reactions and 37 genes.

1. Methyltransferase, EC 2.1.1.-
   5 Methyltetrahydropteroyltri L glutamate + S-Adenosyl-L-homocysteine + H+ <=> S-Adenosyl-L-methionine + Tetrahydropteroyltri L glutamate  (cytosol)
   Genes: WP_015606203.1 or TY21A_RS16970
   MetaNetX MNXR29256

2. S-adenosyl-L-methionine:S-adenosyl-L-methionine 3-amino-3-carboxypropyltransferase
   3 S-Adenosyl-L-methionine <=> 3 5-Methylthioadenosine + 4 H+ + Nicotianamine  (cytosol)
   Genes: WP_000097876.1 or TY21A_RS02175

3. Adenosylhomocysteinase, EC 3.3.1.1
   S-Adenosyl-L-homocysteine + H2O <=> Adenosine + L-homocysteine  (cytosol)
   Genes: WP_001007162.1
   MetaNetX MNXR578

4. Cystathionine Beta-Synthase, EC 4.2.1.22
   L-homocysteine + L-serine => L-cystathionine + H2O  (cytosol)
   Genes: 527001.3.459_7.peg or 527001.3.469_5.peg
   Rhea 10115; KEGG R01290; MetaNetX MNXR97019

5. cystathionine b-lyase, EC 4.4.1.8
   L-cystathionine + H2O => L-homocysteine + Ammonium + Pyruvate  (cytosol)
   Genes: WP_000130268.1 or TY21A_RS15670
   MetaNetX MNXR93712

6. Methionine Synthase, EC 2.1.1.13
   5-Methyltetrahydrofolate + L-homocysteine => H+ + L-methionine + 5,6,7,8-Tetrahydrofolate  (cytosol)
   Genes: 527001.3.4408.peg
   Rhea 11175; KEGG R00946; MetaNetX MNXR101481

7. Methionine Adenosyltransferase, EC 2.5.1.6
   ATP + H2O + L-methionine => S-Adenosyl-L-methionine + phosphate + Diphosphate  (cytosol)
   Genes: TY21A_RS15265
   Rhea 21083; KEGG R00177; MetaNetX MNXR101407

8. methionine g lyase, EC 4.4.1.11
   H2O + L-methionine => 2-Oxobutanoate + Methanethiol + Ammonium  (cytosol)
   Genes: TY21A_RS04740
   MetaNetX MNXR83302

9. O-succinylhomoserine lyase (elimination), reversible, EC 4.2.99.9
   H2O + O-Succinyl-L-homoserine <=> 2-Oxobutanoate + H+ + Ammonium + Succinate  (cytosol)
   Genes: TY21A_RS17920 or WP_000197208.1 or TY21A_RS19835
   MetaNetX MNXR84197

10. O-succinylhomoserine lyase reversible, EC 4.2.99.9
   L-cysteine + O-Succinyl-L-homoserine <=> L-cystathionine + H+ + Succinate  (cytosol)
   Genes: WP_000197208.1 or TY21A_RS19835 or TY21A_RS17920
   MetaNetX MNXR15065

11. L-methionine methanethiol-lyase
   L-methionine <=> 2-Aminobut-2-enoate + Methanethiol  (cytosol)
   Genes: TY21A_RS04740

12. L-methionine-S-oxide reductase, reversible, EC 1.8.4.13, 1.8.4.14
   L-Methionine Sulfoxide + Reduced thioredoxin <=> H2O + L-methionine + Oxidized thioredoxin  (cytosol)
   Genes: TY21A_RS22740
   MetaNetX MNXR83306

13. cysteine synthase (Thiosulfate), EC 2.5.1.47
   O-Acetyl-L-serine + Reduced thioredoxin + thiosulfate(2-) <=> Acetate + L-cysteine + H+ + Sulfite + Oxidized thioredoxin  (cytosol)
   Genes: TY21A_RS02175 or WP_000097876.1
   MetaNetX MNXR82091

14. Cysteine Desulfhydrase, EC 4.4.1.1
   L-cysteine + H2O => Hydrogen sulfide + Ammonium + Pyruvate  (cytosol)
   Genes: TY21A_RS15670 or WP_000130268.1
   MetaNetX MNXR82085

15. cysteine synthase, EC 2.5.1.47
   O-Acetyl-L-serine + Hydrogen sulfide => Acetate + L-cysteine + H+  (cytosol)
   Genes: 527001.3.459_7.peg or 527001.3.469_5.peg
   MetaNetX MNXR30965

16. Cysteine Transaminase, EC 2.6.1.1, 2.6.1.3
   2-Oxoglutarate + L-cysteine <=> L-glutamate + 3-mercaptopyruvate  (cytosol)
   Genes: WP_000612080.1
   KEGG R00896; MetaNetX MNXR96990

17. 2-keto-4-methylthiobutyrate transamination, EC 2.6.1.5, 2.6.1.57
   2-keto-4-methylthiobutyrate + L-glutamate => 2-Oxoglutarate + L-methionine  (cytosol)
   Genes: TY21A_RS11580
   KEGG R07396; MetaNetX MNXR95923

18. 3-Mercaptopyruvate:Cyanide Sulfurtransferase, EC 2.8.1.2
   3-mercaptopyruvate + Sulfite => Pyruvate + thiosulfate(2-)  (cytosol)
   Genes: TY21A_RS10695 or WP_000090724.1
   Rhea 21743; KEGG R03105

19. 3-sulfolactate bisulfite-lyase
   3-Sulfolactate <=> H+ + Pyruvate + Sulfite  (cytosol)
   Genes: TY21A_RS06670 or WP_001237787.1

20. 3-Mercaptolactate:NAD+ Oxidoreductase, EC 1.1.1.27
   3-Mercaptolactate + NAD+ <=> H+ + 3-mercaptopyruvate + NADH  (cytosol)
   Genes: TY21A_RS19500
   MetaNetX MNXR69411

21. 3-Mercaptopyruvate Sulfurtransferase, EC 2.8.1.2
   hydrogen cyanide + 3-mercaptopyruvate => H+ + Pyruvate + thiocyanate  (cytosol)
   Genes: TY21A_RS10695 or WP_000090724.1
   KEGG R03106; MetaNetX MNXR101422

22. O-Acetyl-L-homoserine succinate-lyase (adding cysteine), EC 2.5.1.48
   O-Acetyl-L-homoserine + L-cysteine => Acetate + L-cystathionine + H+  (cytosol)
   Genes: 527001.3.3739.peg
   MetaNetX MNXR79604

23. 5 methyltetrahydropteroyltriglutamate homocysteine S methyltransferase, EC 2.1.1.14
   5 Methyltetrahydropteroyltri L glutamate + L-homocysteine => L-methionine + Tetrahydropteroyltri L glutamate  (cytosol)
   Genes: 527001.3.3559_18.peg
   MetaNetX MNXR7613

24. S-adenosylhomocysteine nucleosidase reversible, EC 3.2.2.9
   S-Adenosyl-L-homocysteine + H2O <=> Adenine + S-Ribosyl-L-homocysteine  (cytosol)
   Genes: TY21A_RS01045 and TY21A_RS01045
   MetaNetX MNXR579

25. S-ribosylhomocysteine cleavage enzyme, EC 4.4.1.21
   S-Ribosyl-L-homocysteine => 4,5-dihydroxy-2,3-pentanedione + L-homocysteine  (cytosol)
   Genes: WP_001130194.1 or TY21A_RS13835
   MetaNetX MNXR4623

26. homoserine O-succinyltransferase, EC 2.3.1.46
   L-homoserine + Succinyl-CoA => CoA + O-Succinyl-L-homoserine  (cytosol)
   Genes: 527001.3.4402.peg
   MetaNetX MNXR3051

27. RE3009C
   Phosphoadenosine phosphosulfate + Reduced thioredoxin => 2 H+ + adenosine 3,5-bismonophosphate(4-) + Sulfite + Oxidized thioredoxin  (cytosol)
   Genes: (TY21A_RS14485 and unknown gene) or WP_000534681.1
   MetaNetX MNXR83571

28. Serine acetyltransferase (EC 2.3.1.30)
   Acetyl-CoA + L-serine => O-Acetyl-L-serine + CoA  (cytosol)
   Genes: 527001.3.4082_1.peg
   MetaNetX MNXR4808

29. L-Serine Ammonia-Lyase Ec:4.3.1.17
   L-serine => Ammonium + Pyruvate  (cytosol)
   Genes: WP_000622070.1 or ((TY21A_RS16080 or TY21A_RS03355 or TY21A_RS05390 or TY21A_RS14650) and (TY21A_RS16080 or TY21A_RS03355 or TY21A_RS14650 or TY21A_RS05390))
   MetaNetX MNXR84190